Published model iJO1366: Pyruvate metabolism
Organism: Escherichia coli str. K-12 substr. MG1655
10 reactions and 39 genes.
The model file names no subsystems; reactions are grouped by the subsystem or pathway that their identifiers have in BiGG, VMH, KEGG or MetaCyc, so a group may be only a fragment of its pathway.

1. acetate kinase, EC 2.7.2.1, 2.7.2.15
   Acetate + ATP ⇌ Acetyl phosphate + ADP  (cytoplasm)
   Genes: tdcD or ackA or purT

2. phosphotransacetylase, EC 2.3.1.8
   Acetyl-CoA + Phosphate ⇌ Acetyl phosphate + Coenzyme A  (cytoplasm)
   Genes: pta or eutD

3. acetyl-CoA synthetase, EC 6.2.1.1
   Acetate + ATP + Coenzyme A → Acetyl-CoA + AMP + Diphosphate  (cytoplasm)
   Genes: acs

4. acetaldehyde dehydrogenase (acetylating), EC 1.2.1.10
   Acetaldehyde + Coenzyme A + Nicotinamide adenine dinucleotide ⇌ Acetyl-CoA + H+ + Nicotinamide adenine dinucleotide - reduced  (cytoplasm)
   Genes: mhpF or adhE

5. pyruvate synthase
   Coenzyme A + 2 flavodoxin semi oxidized + Pyruvate ⇌ Acetyl-CoA + CO2 + 2 Flavodoxin reduced + H+  (cytoplasm)
   Genes: (fldA and ydbK) or (fldB and ydbK)

6. alcohol dehydrogenase (ethanol), EC 1.1.1.1, 1.1.1.71
   Ethanol + Nicotinamide adenine dinucleotide ⇌ Acetaldehyde + H+ + Nicotinamide adenine dinucleotide - reduced  (cytoplasm)
   Genes: adhP or adhE or frmA

7. D-lactate dehydrogenase, EC 1.1.1.28
   D-Lactate + Nicotinamide adenine dinucleotide ⇌ H+ + Nicotinamide adenine dinucleotide - reduced + Pyruvate  (cytoplasm)
   Genes: dld or ldhA

8. pyruvate formate lyase, EC 2.3.1.54
   Coenzyme A + Pyruvate → Acetyl-CoA + Formate  (cytoplasm)
   Genes: (pflA and pflB) or (pflA and tdcE) or (pflD and pflC) or ((pflA and pflB) and grcA)

9. Formate-hydrogen lyase
   Formate + H+ → CO2 + H2  (cytoplasm)
   Genes: (fdhF and (hyfA and hyfB and hyfC and hyfD and hyfE and hyfF and hyfG and hyfH and hyfI and hyfJ)) or (fdhF and (hycG and hycF and hycE and hycD and hycC and hycB)) Closed in the default model.

10. oxaloacetate decarboxylase, EC 1.1.1.38, 1.1.1.40, 4.1.1.3
   H+ + Oxaloacetate → CO2 + Pyruvate  (cytoplasm)
   Genes: eda